823.3332 (emmamglass/ProbioticsAndWomensHealth): Metabolism of xenobiotics by cytochrome P450
Organism: Parabacteroides distasonis
20 reactions and 2 genes.
The model file names no subsystems; reactions are grouped by the subsystem or pathway that their identifiers have in BiGG, VMH, KEGG or MetaCyc, so a group may be only a fragment of its pathway.
Identifiers like bfr:BF1290 are KEGG genes, often of other species, which seem to stand in for this genome's matching genes.

- Chloral hydrate + NADH + H+ <=> Trichloroethanol + H2O + NAD in the cytosol. Trichloroethanol:NAD+ oxidoreductase (EC 1.1.1.1), encoded by bfr:BF1290.
- 2,3-Epoxyaflatoxin B1 + GSH <=> Aflatoxin B1exo-8,9-epoxide-GSH in the cytosol. glutathione-S-transferase (EC 2.5.1.18), encoded by ges:VT84_03795.
- 2,2-Dichlorooxirane + GSH <=> 2-(S-Glutathionyl)acetyl chloride + H+ + Cl- in the cytosol. 1,1-Dichloroethylene-Epoxide:Glutathione S-(Chloroepoxyethyl)Transferase [2-(S-Glutathionyl)Acetyl-Chloride-Forming] (EC 2.5.1.18), encoded by ges:VT84_03795.
- TCE + GSH <=> DCVG + H+ + Cl- in the cytosol. Trichloroethene:Glutathione S-(1,2-Dichlorovinyl)Transferase (EC 2.5.1.18), encoded by ges:VT84_03795.
- GSH + 2-(S-Glutathionyl)acetyl chloride <=> 2-(S-Glutathionyl)acetyl glutathione + H+ + Cl- in the cytosol. 2-(S-Glutathionyl)Acetyl-Chloride:Glutathione 2-(S-Glutathionyl)Acetyltransferase (EC 2.5.1.18), encoded by ges:VT84_03795.
- Chloroacetyl chloride + GSH <=> S-(2-Chloroacetyl)glutathione + H+ + Cl- in the cytosol. Chloroacetyl-Chloride:Glutathione S-Chloroacetyltransferase (EC 2.5.1.18), encoded by ges:VT84_03795.
- 1-Nitronaphthalene-5,6-oxide + GSH <=> 1-Nitro-5-hydroxy-6-glutathionyl-5,6-dihydronaphthalene in the cytosol. 1-Nitro-5-Hydroxy-6-Glutathionyl-5,6-Dihydronaphthalene Glutathione-Lyase (Epoxide-Forming) (EC 2.5.1.18), encoded by ges:VT84_03795.
- 1-Nitronaphthalene-7,8-oxide + GSH <=> 1-Nitro-7-hydroxy-8-glutathionyl-7,8-dihydronaphthalene in the cytosol. 1-Nitro-7-Hydroxy-8-Glutathionyl-7,8-Dihydronaphthalene Glutathione-Lyase (Epoxide-Forming) (EC 2.5.1.18), encoded by ges:VT84_03795.
- Bromobenzene-2,3-oxide + GSH <=> 2,3-Dihydro-2-S-glutathionyl-3-hydroxy bromobenzene in the cytosol. 2,3-Dihydro-2-S-Glutathionyl-3-Hydroxy Bromobenzene Glutathione-Lyase (Epoxide-Forming) (EC 2.5.1.18), encoded by ges:VT84_03795.
- Benzo[a]pyrene-cis-7,8-dihydrodiol + GSH <=> 7,8-Dihydro-7-hydroxy-8-S-glutathionyl-benzo[a]pyrene + H2O in the cytosol. 7,8-dihydro-7-hydroxy-8-S-glutathionyl-benzo[a]pyrene hydrolase (EC 2.5.1.18), encoded by ges:VT84_03795.
- (1S,2R)-Naphthalene epoxide + GSH <=> (1S)-Hydroxy-(2S)-glutathionyl-1,2-dihydronaphthalene in the cytosol. (1S)-Hydroxy-(2S)-Glutathionyl-1,2-Dihydronaphthalene Glutathione-Lyase (Epoxide-Forming) (EC 2.5.1.18), encoded by ges:VT84_03795.
- 2,2-Dichloroacetaldehyde + GSH <=> S-(2,2-Dichloro-1-hydroxy)ethyl glutathione in the cytosol. S-(2,2-Dichloro-1-Hydroxy)Ethyl-Glutathione 2,2-Dichloroacetaldehyde-Lyase (Glutathione-Forming) (EC 2.5.1.18), encoded by ges:VT84_03795.
- Benzo[a]pyrene-4,5-oxide + GSH <=> 4,5-Dihydro-4-hydroxy-5-S-glutathionyl-benzo[a]pyrene in the cytosol. 4,5-Dihydro-4-Hydroxy-5-S-Glutathionyl-Benzo[A]Pyrene Glutathione-Lyase (Epoxide-Forming) (EC 2.5.1.18), encoded by ges:VT84_03795.
- 2-Bromoacetaldehyde + GSH <=> HBr + S-(Formylmethyl)glutathione + H+ in the cytosol. 2-Bromoacetaldehyde:Glutathione S-(Formylmethyl)Transferase (EC 2.5.1.18), encoded by ges:VT84_03795.
- 1,2-Dibromoethane + GSH <=> Glutathione episulfonium ion + H+ + 2 HBr in the cytosol. 1,2-Dibromoethane:Glutathione Ethylenetransferase (EC 2.5.1.18), encoded by ges:VT84_03795.
- GSH + (1S,2R)-Naphthalene epoxide <=> (1R)-Glutathionyl-(2R)-hydroxy-1,2-dihydronaphthalene in the cytosol. (1R)-Glutathionyl-(2R)-Hydroxy-1,2-Dihydronaphthalene Glutathione-Lyase (Epoxide-Forming) (EC 2.5.1.18), encoded by ges:VT84_03795.
- Bromobenzene-3,4-oxide + GSH <=> 3,4-Dihydro-3-hydroxy-4-S-glutathionyl bromobenzene in the cytosol. 3,4-Dihydro-3-Hydroxy-4-S-Glutathionyl Bromobenzene Glutathione-Lyase (Epoxide-Forming) (EC 2.5.1.18), encoded by ges:VT84_03795.
- GSH + 1-Nitronaphthalene-5,6-oxide <=> 1-Nitro-5-glutathionyl-6-hydroxy-5,6-dihydronaphthalene in the cytosol. 1-Nitro-5-Glutathionyl-6-Hydroxy-5,6-Dihydronaphthalene Glutathione-Lyase (Epoxide-Forming) (EC 2.5.1.18), encoded by ges:VT84_03795.
- (1R,2S)-Naphthalene epoxide + GSH <=> (1R)-Hydroxy-(2R)-glutathionyl-1,2-dihydronaphthalene in the cytosol. (1R)-Hydroxy-(2R)-Glutathionyl-1,2-Dihydronaphthalene Glutathione-Lyase (Epoxide-Forming) (EC 2.5.1.18), encoded by ges:VT84_03795.
- GSH + 1-Nitronaphthalene-7,8-oxide <=> 1-Nitro-7-glutathionyl-8-hydroxy-7,8-dihydronaphthalene in the cytosol. 1-Nitro-7-Glutathionyl-8-Hydroxy-7,8-Dihydronaphthalene Glutathione-Lyase (Epoxide-Forming) (EC 2.5.1.18), encoded by ges:VT84_03795.